L-arginine biosynthesis I (via L-ornithine) in an organism or community that the file does not name
Subsystem of GCA_013304445.1 (dienerlab/2026_strain_course), a genome-scale metabolic model of an organism or community that the file does not name. It holds 9 reactions and 10 genes.

1. hydrogen-carbonate:L-glutamine amido-ligase (ADP-forming, carbamate-phosphorylating) (rxn00414_c0), EC 6.3.5.5
   H2O + 2 ATP + L-Glutamine + H2CO3 => Phosphate + 2 H+ + 2 ADP + L-Glutamate + Carbamoylphosphate  (cytosol)
   Genes: (JAAITA010000002_1_182 or JAAITA010000018_1_32) and JAAITA010000002_1_183

2. Acetyl-CoA:L-glutamate N-acetyltransferase (rxn00192_c0), EC 2.3.1.1
   L-Glutamate + Acetyl-CoA => H+ + CoA + N-Acetyl-L-glutamate  (cytosol)
   Genes: JAAITA010000002_1_235 or JAAITA010000012_1_88

3. ATP:N-acetyl-L-glutamate 5-phosphotransferase (rxn01917_c0), EC 2.7.2.8
   ATP + N-Acetyl-L-glutamate <=> ADP + n-acetylglutamyl-phosphate  (cytosol)
   Genes: JAAITA010000002_1_234

4. N-acetyl-L-glutamate-5-semialdehyde:NADP+ 5-oxidoreductase (phosphrylating) (rxn02465_c0), EC 1.2.1.38
   Phosphate + NADP + 2-Acetamido-5-oxopentanoate <=> H+ + NADPH + n-acetylglutamyl-phosphate  (cytosol)
   Genes: JAAITA010000002_1_236

5. N2-Acetyl-L-ornithine:2-oxoglutarate aminotransferase (rxn01637_c0), EC 2.6.1.11
   2-Oxoglutarate + N-Acetylornithine <=> L-Glutamate + 2-Acetamido-5-oxopentanoate  (cytosol)
   Genes: JAAITA010000002_1_233

6. Carbamoyl-phosphate:L-ornithine carbamoyltransferase (rxn01019_c0), EC 2.1.3.3
   Carbamoylphosphate + Ornithine => Phosphate + H+ + Citrulline  (cytosol)
   Genes: JAAITA010000009_1_67

7. L-Citrulline:L-aspartate ligase (AMP-forming) (rxn01434_c0), EC 6.3.4.5
   ATP + L-Aspartate + Citrulline => PPi + 2 H+ + AMP + L-Argininosuccinate  (cytosol)
   Genes: JAAITA010000002_1_237

8. 2-(Nomega-L-arginino)succinate arginine-lyase (fumarate-forming) (rxn00802_c0), EC 4.3.2.1
   L-Argininosuccinate <=> Fumarate + L-Arginine  (cytosol)
   Genes: JAAITA010000012_1_88

9. rxn07456 (rxn07456_c0), EC 6.3.5.5
   NH3 + 2 ATP + H2CO3 => Phosphate + 2 H+ + 2 ADP + Carbamoylphosphate  (cytosol)
   Genes: (JAAITA010000002_1_182 or JAAITA010000018_1_32) and JAAITA010000002_1_183

Genes: JAAITA010000002_1_235, JAAITA010000012_1_88, JAAITA010000002_1_182, JAAITA010000018_1_32, JAAITA010000002_1_183, JAAITA010000009_1_67, JAAITA010000002_1_237, JAAITA010000002_1_233, JAAITA010000002_1_234, JAAITA010000002_1_236